Model Exported from COBRA Toolbox (emilpaulitz/PCM): Phenylalanine, tyrosine and tryptophan biosynthesis
Organism: an organism or community that the file does not name
41 reactions and 19 genes.

1. AGN dehydratase, EC 4.2.1.91
   H+, proton + Arogenate + 1.70005 prot_G00145 => H2O, water + CO2, carbon dioxide + Phenylalanine  (chloroplast)
   Genes: ATN13_1G17170

2. chorismate pyruvate-lyase (amino-accepting; anthranilate-forming) (reversible), EC 4.1.3.27
   H2O, water + Pyruvate + H+, proton + Anthranilate + 12.1614 prot_G01268 => Chorismate + Ammonia  (chloroplast)
   Genes: ATN13_5G56810

3. chorismate pyruvate-lyase (amino-accepting; anthranilate-forming), EC 4.1.3.27
   Chorismate + Ammonia + 12.1614 prot_G01268 => H2O, water + Pyruvate + H+, proton + Anthranilate  (chloroplast)
   Genes: ATN13_5G56810

4. prephenate hydro-lyase (decarboxylating; phenylpyruvate-forming) (reversible), EC 4.2.1.91, 4.2.1.51
   H2O, water + Phenylpyruvate + CO2, carbon dioxide + 1.70005 prot_G00145 => H+, proton + Prephenate  (chloroplast)
   Genes: ATN13_1G17170

5. AGN dehydratase, EC 4.2.1.91
   H+, proton + Arogenate + 1.75027 prot_G00431 => H2O, water + CO2, carbon dioxide + Phenylalanine  (chloroplast)
   Genes: ATN13_2G27130

6. prephenate hydro-lyase (decarboxylating; phenylpyruvate-forming) (reversible), EC 4.2.1.91, 4.2.1.51
   H2O, water + Phenylpyruvate + CO2, carbon dioxide + 1.75027 prot_G00431 => H+, proton + Prephenate  (chloroplast)
   Genes: ATN13_2G27130

7. AGN dehydratase, EC 4.2.1.91
   H+, proton + Arogenate + 1.60364 prot_G00679 => H2O, water + CO2, carbon dioxide + Phenylalanine  (chloroplast)
   Genes: ATN13_3G16940

8. prephenate hydro-lyase (decarboxylating; phenylpyruvate-forming) (reversible), EC 4.2.1.91, 4.2.1.51
   H2O, water + Phenylpyruvate + CO2, carbon dioxide + 1.60364 prot_G00679 => H+, proton + Prephenate  (chloroplast)
   Genes: ATN13_3G16940

9. AGN dehydratase, EC 4.2.1.91
   H+, proton + Arogenate + 1.74221 prot_G01241 => H2O, water + CO2, carbon dioxide + Phenylalanine  (chloroplast)
   Genes: ATN13_5G29520

10. prephenate hydro-lyase (decarboxylating; phenylpyruvate-forming) (reversible), EC 4.2.1.91, 4.2.1.51
   H2O, water + Phenylpyruvate + CO2, carbon dioxide + 1.74221 prot_G01241 => H+, proton + Prephenate  (chloroplast)
   Genes: ATN13_5G29520

11. prephenate hydro-lyase (decarboxylating; phenylpyruvate-forming), EC 4.2.1.91, 4.2.1.51
   H+, proton + Prephenate + 64.8142 prot_G00145 => H2O, water + Phenylpyruvate + CO2, carbon dioxide  (chloroplast)
   Genes: ATN13_1G17170

12. L-Phenylalanine:2-oxoglutarate aminotransferase (reversible), EC 2.6.1.1, 2.6.1.9
   Glutamate + Phenylpyruvate + 0.0205715 prot_G00455 => alpha-Ketoglutarate, 2-Oxoglutarate + Phenylalanine  (chloroplast)
   Genes: ATN13_2G22030

13. L-Phenylalanine:2-oxoglutarate aminotransferase, EC 2.6.1.1, 2.6.1.9
   alpha-Ketoglutarate, 2-Oxoglutarate + Phenylalanine + 0.0205715 prot_G00455 => Glutamate + Phenylpyruvate  (chloroplast)
   Genes: ATN13_2G22030

14. L-Phenylalanine:2-oxoglutarate aminotransferase (reversible), EC 2.6.1.1, 2.6.1.9
   Glutamate + Phenylpyruvate + 0.0206248 prot_G01072 => alpha-Ketoglutarate, 2-Oxoglutarate + Phenylalanine  (chloroplast)
   Genes: ATN13_4G39090

15. L-Phenylalanine:2-oxoglutarate aminotransferase, EC 2.6.1.1, 2.6.1.9
   alpha-Ketoglutarate, 2-Oxoglutarate + Phenylalanine + 0.0206248 prot_G01072 => Glutamate + Phenylpyruvate  (chloroplast)
   Genes: ATN13_4G39090

16. L-arogenate:2-oxoglutarate aminotransferase (reversible), EC 2.6.1.79
   Glutamate + Prephenate + 0.196801 prot_G00455 => alpha-Ketoglutarate, 2-Oxoglutarate + Arogenate  (chloroplast)
   Genes: ATN13_2G22030

17. L-arogenate:2-oxoglutarate aminotransferase, EC 2.6.1.79
   alpha-Ketoglutarate, 2-Oxoglutarate + Arogenate + 0.0590403 prot_G00455 => Glutamate + Prephenate  (chloroplast)
   Genes: ATN13_2G22030

18. prephenate hydro-lyase (decarboxylating; phenylpyruvate-forming), EC 4.2.1.91, 4.2.1.51
   H+, proton + Prephenate + 66.7292 prot_G00431 => H2O, water + Phenylpyruvate + CO2, carbon dioxide  (chloroplast)
   Genes: ATN13_2G27130

19. prephenate hydro-lyase (decarboxylating; phenylpyruvate-forming), EC 4.2.1.91, 4.2.1.51
   H+, proton + Prephenate + 61.1389 prot_G00679 => H2O, water + Phenylpyruvate + CO2, carbon dioxide  (chloroplast)
   Genes: ATN13_3G16940

20. prephenate hydro-lyase (decarboxylating; phenylpyruvate-forming), EC 4.2.1.91, 4.2.1.51
   H+, proton + Prephenate + 66.4219 prot_G01241 => H2O, water + Phenylpyruvate + CO2, carbon dioxide  (chloroplast)
   Genes: ATN13_5G29520

21. Chorismate pyruvatemutase (reversible), EC 5.4.99.5
   Prephenate + 9.46846e-05 prot_G00840 => Chorismate  (chloroplast)
   Genes: ATN13_3G38100

22. Chorismate pyruvate-lyase (amino-accepting), EC 4.1.3.27
   Glutamine + Chorismate + 31.5484 prot_A0A1I9LMN9 + 28.0599 prot_G00471 + 12.1614 prot_G01268 => Pyruvate + Glutamate + H+, proton + Anthranilate  (chloroplast)
   Genes: At3g55870 and ATN13_2G28880 and ATN13_5G56810
   Note: GPR curated from Uniprot stating that this enzyme is aheterotetramer, and a phylogenetic tree from an MSA of allgenes from KEGG associated to this reaction to find out whichof the genes not manually curated in Uniprot is an isoform ofwhich manually curated subunit.

23. prephenate:NADP+ oxidoreductase(decarboxylating), EC 1.3.1.13
   Nicotinamide adenine dinucleotide phosphate + H+, proton + Prephenate + 0.447201 prot_standard => Nicotinamide adenine dinucleotide phosphate - reduced + 3-(4-Hydroxyphenyl)pyruvate + CO2, carbon dioxide  (chloroplast)
   Note: Imported from aragem model, gpr from Uniprot

24. (1S,2R)-1-C-(indol-3-yl)glycerol 3-phosphate D-glyceraldehyde-3-phosphate-lyase (reversible), EC 4.2.1.20, 4.1.2.8
   2 H+, proton + Glyceraldehyde 3-phosphate + Indole + 1095.28 prot_G00821 + 1706.79 prot_G01190 => Indoleglycerol phosphate  (chloroplast)
   Genes: ATN13_3G50190 and ATN13_4G34200

25. (1S,2R)-1-C-(indol-3-yl)glycerol 3-phosphate D-glyceraldehyde-3-phosphate-lyase, EC 4.2.1.20, 4.1.2.8
   Indoleglycerol phosphate + 494.642 prot_G00821 + 770.806 prot_G01190 => 2 H+, proton + Glyceraldehyde 3-phosphate + Indole  (chloroplast)
   Genes: ATN13_3G50190 and ATN13_4G34200

26. (1S,2R)-1-C-(indol-3-yl)glycerol 3-phosphate D-glyceraldehyde-3-phosphate-lyase (reversible), EC 4.2.1.20, 4.1.2.8
   2 H+, proton + Glyceraldehyde 3-phosphate + Indole + 1095.28 prot_G00821 + 1683.57 prot_G01237 => Indoleglycerol phosphate  (chloroplast)
   Genes: ATN13_3G50190 and ATN13_5G53860

27. (1S,2R)-1-C-(indol-3-yl)glycerol 3-phosphate D-glyceraldehyde-3-phosphate-lyase, EC 4.2.1.20, 4.1.2.8
   Indoleglycerol phosphate + 494.642 prot_G00821 + 760.323 prot_G01237 => 2 H+, proton + Glyceraldehyde 3-phosphate + Indole  (chloroplast)
   Genes: ATN13_3G50190 and ATN13_5G53860

28. N-(5-Phospho-beta-D-ribosyl)anthranilate ketol-isomerase, EC 5.3.1.24
   3 H+, proton + N-(5-Phospho-D-ribosyl)anthranilate + 0.0663312 prot_G00279 => 1-(2-Carboxyphenylamino)-1-deoxy-D-ribulose 5-phosphate  (chloroplast)
   Genes: ATN13_1G36330

29. 1-(2-Carboxyphenylamino)-1-deoxy-D-ribulose-5-phosphate carboxy-lyase(cyclizing), EC 4.1.1.48
   1-(2-Carboxyphenylamino)-1-deoxy-D-ribulose 5-phosphate + 0.447201 prot_standard => H2O, water + Indoleglycerol phosphate + CO2, carbon dioxide  (chloroplast)

30. L-serine hydro-lyase [adding 1-C-(indol-3-yl)glycerol 3-phosphate; L-tryptophan and glyceraldehyde-3-phosphate-forming], EC 4.2.1.20
   Indoleglycerol phosphate + Serine + 127.782 prot_G00821 + 199.125 prot_G01190 => H2O, water + L-Tryptophan + 2 H+, proton + Glyceraldehyde 3-phosphate  (chloroplast)
   Genes: ATN13_3G50190 and ATN13_4G34200

31. N-(5-Phospho-beta-D-ribosyl)anthranilate ketol-isomerase, EC 5.3.1.24
   3 H+, proton + N-(5-Phospho-D-ribosyl)anthranilate + 0.0540662 prot_G01502 => 1-(2-Carboxyphenylamino)-1-deoxy-D-ribulose 5-phosphate  (chloroplast)
   Genes: ATN13_5G14350

32. L-serine hydro-lyase [adding 1-C-(indol-3-yl)glycerol 3-phosphate; L-tryptophan and glyceraldehyde-3-phosphate-forming], EC 4.2.1.20
   Indoleglycerol phosphate + Serine + 127.782 prot_G00821 + 196.417 prot_G01237 => H2O, water + L-Tryptophan + 2 H+, proton + Glyceraldehyde 3-phosphate  (chloroplast)
   Genes: ATN13_3G50190 and ATN13_5G53860

33. L-serine hydro-lyase (adding indole; L-tryptophan-forming), EC 4.2.1.20
   Indole + Serine + 1095.28 prot_G00821 + 1706.79 prot_G01190 => H2O, water + L-Tryptophan  (chloroplast)
   Genes: ATN13_3G50190 and ATN13_4G34200

34. L-serine hydro-lyase (adding indole; L-tryptophan-forming), EC 4.2.1.20
   Indole + Serine + 1095.28 prot_G00821 + 1683.57 prot_G01237 => H2O, water + L-Tryptophan  (chloroplast)
   Genes: ATN13_3G50190 and ATN13_5G53860

35. N-(5-Phospho-D-ribosyl)anthranilate:pyrophosphate phosphoribosyl-transferase (reversible), EC 2.4.2.18
   Anthranilate + 5-Phosphoribosyl 1-pyrophosphate + 2.42304 prot_G01285 => Diphosphate, Pyrophosphate + N-(5-Phospho-D-ribosyl)anthranilate  (chloroplast)
   Genes: ATN13_5G25710

36. N-(5-Phospho-D-ribosyl)anthranilate:pyrophosphate phosphoribosyl-transferase, EC 2.4.2.18
   Diphosphate, Pyrophosphate + N-(5-Phospho-D-ribosyl)anthranilate + 2.42304 prot_G01285 => Anthranilate + 5-Phosphoribosyl 1-pyrophosphate  (chloroplast)
   Genes: ATN13_5G25710

37. Chorismate pyruvate-lyase (amino-accepting), EC 4.1.3.27
   Glutamine + Chorismate + 28.0599 prot_G00471 + 12.1614 prot_G01268 + 31.7586 prot_P32068 => Pyruvate + Glutamate + H+, proton + Anthranilate  (chloroplast)
   Genes: At5g05730 and ATN13_2G28880 and ATN13_5G56810
   Note: GPR curated from Uniprot stating that this enzyme is aheterotetramer, and a phylogenetic tree from an MSA of allgenes from KEGG associated to this reaction to find out whichof the genes not manually curated in Uniprot is an isoform ofwhich manually curated subunit.

38. Chorismate pyruvatemutase, EC 5.4.99.5
   Chorismate + 2.43541e-05 prot_G00840 => Prephenate  (chloroplast)
   Genes: ATN13_3G38100

39. L-arogenate:2-oxoglutarate aminotransferase (reversible), EC 2.6.1.57, 2.6.1.78
   Aspartate + Prephenate + 0.217949 prot_Q9SIE1 => Oxaloacetate + Arogenate  (chloroplast)
   Genes: At2g22250
   Note: Imported from aragem model, gpr from Uniprot

40. L-arogenate:2-oxoglutarate aminotransferase, EC 2.6.1.57, 2.6.1.78
   Oxaloacetate + Arogenate + 0.0283333 prot_Q9SIE1 => Aspartate + Prephenate  (chloroplast)
   Genes: At2g22250
   Note: Imported from aragem model, gpr from Uniprot

41. L-arogenate:NADP+ oxidoreductase, EC 1.3.1.78
   Nicotinamide adenine dinucleotide phosphate + Arogenate + 0.111778 prot_G00240 => Nicotinamide adenine dinucleotide phosphate - reduced + L-Tyrosine + CO2, carbon dioxide  (chloroplast)
   Genes: ATN13_1G24570